One subsystem of AGORA2 Escherichia coli O104 H4 str C227 11, a genome-scale metabolic model of Escherichia coli O104 H4 str C227 11, version 2.01: 16 reactions and 21 genes.

- 2-Deoxy-5-hydroxymethylcytidine-5-diphosphate + ATP <-> 2-Deoxy-5-hydroxymethylcytidine-5-triphosphate + ADP in the cytosol. ATP:2-deoxy-5-hydroxymethylcytidine-5-diphosphate phosphotransferase, encoded by WP_000963837.1.
- cytosine + Water + proton -> Ammonium + uracil in the cytosol. Cytosine Deaminase (EC 3.5.4.1), encoded by WP_001295686.1 or C22711_RS24820. Rhea 20608; KEGG R00974; MetaNetX MNXR96927.
- hydrogenphosphate + Uridine <-> alpha-D-Ribose 1-phosphate + uracil in the cytosol. Pyrimidine-Nucleoside Phosphorylase (Uracil) (EC 2.4.2.2, 2.4.2.3), encoded by C22711_RS27285 or WP_000045177.1. Rhea 24391; KEGG R01876; MetaNetX MNXR103377.
- dCTP + 2 Water -> dUMP + Ammonium + Diphosphate in the cytosol. dCTP aminohydrolase (dUMP-forming), encoded by C22711_RS02485 or WP_000553555.1. MetaNetX MNXR93919.
- dUMP + Water -> Deoxyuridine + hydrogenphosphate in the cytosol. 5-Nucleotidase (dUMP) (EC 3.1.3.5, 3.1.3.89), encoded by C22711_RS03465 or C22711_RS20320. Rhea 29358; KEGG R02102; MetaNetX MNXR102028.
- 5,6-dihydrouracil + Water -> N-carbamoyl-beta-alaninate + proton in the cytosol. Dihydropyrimidinase (5, 6-Dihydrouracil) (EC 3.5.2.2), encoded by C22711_RS17175 or C22711_RS27860 or C22711_RS27880 or C22711_RS08975. Rhea 16124; KEGG R02269; MetaNetX MNXR97432.
- 5,6-dihydrothymine + Water -> 3-Ureidoisobutyrate + proton in the cytosol. Dihydropyrimidinase (Dihydrothymine) (EC 3.5.2.2), encoded by C22711_RS27880 or C22711_RS08975 or C22711_RS17175 or C22711_RS27860. MetaNetX MNXR97433.
- dUTP + Water -> dUMP + proton + Diphosphate in the cytosol. DUTP Diphosphatase (EC 3.6.1.-, 3.6.1.23, 3.6.1.9), encoded by (C22711_RS17005 or WP_001298007.1) or (C22711_RS15175 or WP_000892317.1 or WP_001305111.1). Rhea 10251; KEGG R02100; MetaNetX MNXR97822.
- 5-Methylcytosine + Water + proton -> Ammonium + Thymine in the cytosol. 5-Methylcytosine aminohydrolase (EC 3.5.4.1), encoded by C22711_RS24820 or WP_001295686.1. MetaNetX MNXR83288.
- hydrogenphosphate + Thymidine <-> 2-Deoxy-D-ribose 1-phosphate + Thymine in the cytosol. Thymidine Phosphorylase (EC 2.4.2.2, 2.4.2.4), encoded by WP_000477808.1 or C22711_RS07580. KEGG R01570; MetaNetX MNXR104887.
- Water + UMP -> hydrogenphosphate + Uridine in the cytosol. 5-Nucleotidase (UMP) (EC 3.1.3.5), encoded by C22711_RS03465. Rhea 29362; KEGG R00963; MetaNetX MNXR102032.
- dCMP + Water -> Deoxycytidine + hydrogenphosphate in the cytosol. 5-Nucleotidase (dCMP) (EC 3.1.3.5, 3.1.3.89), encoded by C22711_RS03465. Rhea 29366; KEGG R01664; MetaNetX MNXR102033.
- Deoxycytidine + Water + proton -> Deoxyuridine + Ammonium in the cytosol. Deoxycytidine Deaminase (EC 3.5.4.5), encoded by (WP_000553555.1 or C22711_RS02485) or C22711_RS03715. Rhea 13436; KEGG R02485; MetaNetX MNXR97207.
- CMP + Water -> Cytidine + hydrogenphosphate in the cytosol. 5-Nucleotidase (CMP) (EC 3.1.3.5, 3.1.3.91), encoded by C22711_RS03465. Rhea 29370; KEGG R00511; MetaNetX MNXR102034.
- Cytidine + Water + proton -> Ammonium + Uridine in the cytosol. Cytidine Deaminase (EC 3.5.4.5), encoded by (WP_000553555.1 or C22711_RS02485) or C22711_RS03715. Rhea 16072; KEGG R01878; MetaNetX MNXR97039.
- dTMP + Water -> hydrogenphosphate + Thymidine in the cytosol. 5-Nucleotidase (dTMP) (EC 3.1.3.35, 3.1.3.5, 3.1.3.89), encoded by C22711_RS03465. Rhea 11083; KEGG R01569; MetaNetX MNXR102035.

Subsystem: Pyrimidine catabolism